Arginine and proline metabolism in Saccharomyces cerevisiae S288C
Subsystem of The Consensus Genome-Scale Metabolic Model of Yeast (hongzhonglu/digital_cell_course), a genome-scale metabolic model of Saccharomyces cerevisiae S288C. It holds 29 reactions and 17 genes.

reaction | equation | compartment | EC | gene rule | PMID
r_0145: adenosylmethionine decarboxylase | H+ + S-adenosyl-L-methionine -> CO2 + S-adenosylmethioninamine | cytoplasm | 4.1.1.50 | SPE2 [YOL052C] | 3087344
r_1001: spermidine synthase | putrescine + S-adenosylmethioninamine -> 5'-S-methyl-5'-thioadenosine + H+ + spermidine | cytoplasm | 2.5.1.16 | SPE3 [YPR069C] | -
r_0331: deoxyhypusine synthase, cytosolic/mitochondrial | H2O [cytoplasm] + spermidine [cytoplasm] + ubiquinone-6 [mitochondrion] -> 4-aminobutanal [cytoplasm] + trimethylenediamine [cytoplasm] + ubiquinol-6 [mitochondrion] | several | 2.5.1.46 | DYS1 [YHR068W] | -
r_4292: 4-Aminobutyraldehyde:NAD+ oxidoreductase | 4-aminobutanal + H2O + NADP(+) <-> gamma-aminobutyrate + 2 H+ + NADPH | cytoplasm | 1.2.1.3 | HFD1 [YMR110C] | -
r_4293: 4-aminobutanal:NAD+ 1-oxidoreductase; 4-aminobutyraldehyde:NAD+ oxidoreductase | 4-aminobutanal + H2O + NAD -> gamma-aminobutyrate + 2 H+ + NADH | cytoplasm | 1.2.1.3 | HFD1 [YMR110C] | -
r_1002: spermine synthase | S-adenosylmethioninamine + spermidine -> 5'-S-methyl-5'-thioadenosine + H+ + spermine | cytoplasm | 2.5.1.22 | SPE4 [YLR146C] | -
r_0937: poylamine oxidase | H2O + oxygen + spermine -> 3-aminopropanal + hydrogen peroxide + spermidine | cytoplasm | 1.5.3.17 | FMS1 [YMR020W] | 12670477
r_2050: spermidine acetyltransferase | acetyl-CoA + spermidine -> CoA + H+ + N(1)-acetylspermidine | cytoplasm | - | - | -
r_0929: polyamine oxidase | H2O + N(1)-acetylspermidine + oxygen -> 3-aminopropanal + hydrogen peroxide + N-acetylputrescine | cytoplasm | 1.5.3.17 | FMS1 [YMR020W] | 12670477
r_1739: diamine transaminase | acetyl-CoA + spermine -> CoA + H+ + N(1)-acetylspermine | cytoplasm | - | PAA1 [YDR071C] | -
r_0936: poylamine oxidase | H2O + N(1)-acetylspermine + oxygen -> 3-aminopropanal + hydrogen peroxide + N(1)-acetylspermidine | cytoplasm | 1.5.3.17 | FMS1 [YMR020W] | 12670477
r_0199: amidase | 4-guanidinobutanamide + H2O -> 4-guanidinobutanoic acid + ammonium | cytoplasm | 6.3.5.7 | AMD2 [YDR242W] or HER2 [YMR293C] | -
r_0201: Aminobutyraldehyde dehydrogenase | 4-aminobutanal + H2O + NAD -> gamma-aminobutyrate + 2 H+ + NADH | mitochondrion | 1.2.1.5 | ALD4 [YOR374W] | -
r_0672: L-1-pyrroline-3-hydroxy-5-carboxylate dehydrogenase | 1-pyrroline-3-hydroxy-5-carboxylic acid + 2 H2O + NAD <-> erythro-4-hydroxy-L-glutamic acid + H+ + NADH | mitochondrion | 1.2.1.88 | PUT2 [YHR037W] | -
r_0673: L-4-hydroxyglutamate semialdehyde dehydrogenase | H2O + L-4-hydroxyglutamic semialdehyde + NAD <-> erythro-4-hydroxy-L-glutamic acid + 2 H+ + NADH | mitochondrion | 1.2.1.88 | PUT2 [YHR037W] | -
r_0681: L-erythro-4-hydroxyglutamate:2-oxoglutarate aminotransferase | 2-oxoglutarate + erythro-4-hydroxy-L-glutamic acid -> 4-hydroxy-2-oxoglutarate + L-glutamate | cytoplasm | 2.6.1.1 | AAT2 [YLR027C] | -
r_0468: glutamate 5-kinase | ATP + L-glutamate -> ADP + L-gamma-glutamyl phosphate | cytoplasm | 2.7.2.11 | PRO1 [YDR300C] | -
r_0473: glutamate-5-semialdehyde dehydrogenase | H+ + L-gamma-glutamyl phosphate + NADPH -> L-glutamic 5-semialdehyde + NADP(+) + phosphate | cytoplasm | 1.2.1.41 | PRO2 [YOR323C] | -
r_1887: L-glutamate 5-semialdehyde dehydratase | L-glutamic 5-semialdehyde <-> 1-pyrroline-5-carboxylate + H+ + H2O | cytoplasm | - | - | -
r_0957: pyrroline-5-carboxylate reductase | 1-pyrroline-5-carboxylate + 2 H+ + NADPH -> L-proline + NADP(+) | cytoplasm | 1.5.1.2 | PRO3 [YER023W] | -
r_0683: L-erythro-4-hydroxyglutamate:2-oxoglutarate aminotransferase | 2-oxoglutarate + erythro-4-hydroxy-L-glutamic acid -> 4-hydroxy-2-oxoglutarate + L-glutamate | peroxisome | 2.6.1.1 | AAT2 [YLR027C] | -
r_0817: ornithine decarboxylase | H+ + ornithine -> CO2 + putrescine | cytoplasm | 4.1.1.17 | SPE1 [YKL184W] | -
r_0819: ornithine transaminase | 2-oxoglutarate + ornithine -> L-glutamate + L-glutamic 5-semialdehyde | cytoplasm | 2.6.1.13 | CAR2 [YLR438W] | -
r_1871: L-1-pyrroline-3-hydroxy-5-carboxylate spontaneous conversion to L-4-hydroxyglutamate semialdehyde | 1-pyrroline-3-hydroxy-5-carboxylic acid + H+ + H2O -> L-4-hydroxyglutamic semialdehyde | mitochondrion | - | - | -
r_4302: N4-Acetylaminobutanal:NAD+ oxidoreductase | H2O + NAD + N4-Acetylaminobutanal <-> 2 H+ + NADH + 4-Acetamidobutanoate | cytoplasm | 1.2.1.3 | HFD1 [YMR110C] | -
r_4363: R07420 | N-phosphocreatine -> phosphate + creatinine | cytoplasm | - | - | -
r_4366: ATP:L-arginine Nomega-phosphotransferase | ADP + H+ + N(omega)-phospho-L-arginine <-> ATP + L-arginine | cytoplasm | 2.7.3.3 | - | -
r_0687: L-hydroxyproline reductase (NADP) | 1-pyrroline-3-hydroxy-5-carboxylic acid + 2 H+ + NADPH -> NADP(+) + trans-4-hydroxy-L-proline | cytoplasm | 1.5.1.2 | PRO3 [YER023W] | -
r_4760: trans-4-hydroxy-L-proline dehydrogenase | NAD + trans-4-hydroxy-L-proline <-> 1-pyrroline-3-hydroxy-5-carboxylic acid + 2 H+ + NADH | cytoplasm | 1.5.1.2 | PRO3 [YER023W] | -

Genes: SPE2, AMD2, HER2, ALD4, DYS1, PRO1, PRO2, PUT2, AAT2, PRO3, SPE1, CAR2, FMS1, SPE3, SPE4, PAA1, HFD1